L_lactis_3A (DriesClose/Validation-PaRMMoSaHN): nitrate reduction X (dissimilatory, periplasmic)
Organism: an organism or community that the file does not name
7 reactions and 1 gene.

1. glycerol-3-phosphate dehydrogenase (menaquinone 7), EC 1.1.5.3
   Glycerol-3-phosphate + Menaquinone 7 -> Glycerone-phosphate + mql7  (cytosol)
   Genes: EABAIN_06695

2. sn-glycerol 3-phosphate:ubiquinone-8 oxidoreductase, EC 1.1.5.3
   Glycerol-3-phosphate + Ubiquinone-8 -> Glycerone-phosphate + Ubiquinol-8  (cytosol)
   Genes: EABAIN_06695

3. glycerol-3-phosphate dehydrogenase (menaquinone-8), EC 1.1.5.3
   Glycerol-3-phosphate + Menaquinone 8 -> Glycerone-phosphate + Menaquinol 8  (cytosol)
   Genes: EABAIN_06695

4. anaerobic glycerol-3-phosphate dehydrogenase, EC 1.1.5.3
   Glycerol-3-phosphate + 2-Demethylmenaquinone 8 -> Glycerone-phosphate + 2-Demethylmenaquinol 8  (cytosol)
   Genes: EABAIN_06695

5. glycerol-3-phosphate dehydrogenase (methylmenaquinone 7), EC 1.1.5.3
   Glycerol-3-phosphate + methylmenaquinone 7 -> Glycerone-phosphate + methymenaquinol 7  (cytosol)
   Genes: EABAIN_06695

6. sn-glycerol 3-phosphate:ubiquinone oxidoreductase, EC 1.1.5.3
   Glycerol-3-phosphate + Q -> Glycerone-phosphate + QH2  (cytosol)
   Genes: EABAIN_06695

7. sn-glycerol 3-phosphate:quinone oxidoreductase, EC 1.1.5.3
   Glycerol-3-phosphate + Chinone -> Glycerone-phosphate + Quinol  (cytosol)
   Genes: EABAIN_06695